One subsystem of AGORA2 Staphylococcus aureus M1321, a genome-scale metabolic model of Staphylococcus aureus M1321, version 2.01: 3 reactions and 4 genes.

1. prephenate dehydrogenase, EC 1.3.1.12
   NAD+ + Prephenate => 3-(4-hydroxyphenyl)pyruvate + CO2 + NADH  (cytosol)
   Genes: 1158487.3.1338_15.peg

2. Tyrosine Transaminase, EC 2.6.1.1, 2.6.1.5, 2.6.1.57, 2.6.1.9
   2-Oxoglutarate + L-tyrosine <=> 3-(4-hydroxyphenyl)pyruvate + L-glutamate  (cytosol)
   Genes: 1158487.3.1976_21.peg or 1158487.3.648_17.peg

3. PrephenateNADP+ oxidoreductase(decarboxylating), EC 1.3.1.13
   NADP+ + Prephenate => 3-(4-hydroxyphenyl)pyruvate + CO2 + NADPH  (cytosol)
   Genes: U7S_RS14470

Subsystem: Tyrosine metabolism